A KEGG organism pathway
Organism: Sphingomonas psychrotolerans (Prokaryotes > Bacteria > Alphaproteobacteria > Sphingomonas)
Projected from a reference pathway through KEGG orthologs, so not all of it need apply to this organism.

## Reaction sequence 1
1) Pyruvate => (S)-2-Acetolactate. (S)-2-Acetolactate + CO2 <=> 2 Pyruvate (R00226, EC 2.2.1.6). Catalysed by acetolactate synthase I/II/III large subunit: CVN68_01045, CVN68_01805, CVN68_20985; acetolactate synthase I/III small subunit: CVN68_01040.
2) (S)-2-Acetolactate <=> 3-Hydroxy-3-methyl-2-oxobutanoic acid (R05071, EC 1.1.1.86). Catalysed by ketol-acid reductoisomerase: CVN68_01035.
3) 3-Hydroxy-3-methyl-2-oxobutanoic acid => (R)-2,3-Dihydroxy-3-methylbutanoate. (R)-2,3-Dihydroxy-3-methylbutanoate + NADP+ <=> 3-Hydroxy-3-methyl-2-oxobutanoic acid + NADPH + H+ (R04440, EC 1.1.1.86). Catalysed by ketol-acid reductoisomerase: CVN68_01035.
- Alternative to steps 2-3: (S)-2-Acetolactate => (R)-2,3-Dihydroxy-3-methylbutanoate. (R)-2,3-Dihydroxy-3-methylbutanoate + NADP+ <=> (S)-2-Acetolactate + NADPH + H+ (R04439, EC 1.1.1.86). Catalysed by ketol-acid reductoisomerase: CVN68_01035.
4) (R)-2,3-Dihydroxy-3-methylbutanoate => 3-Methyl-2-oxobutanoic acid. (R)-2,3-Dihydroxy-3-methylbutanoate <=> 3-Methyl-2-oxobutanoic acid + H2O (R04441, EC 4.2.1.9). Catalysed by dihydroxy-acid dehydratase: ilvD (CVN68_03905).
5) 3-Methyl-2-oxobutanoic acid <=> L-Valine. L-Valine + 2-Oxoglutarate <=> 3-Methyl-2-oxobutanoic acid + L-Glutamate (R01214, EC 2.6.1.42). Catalysed by branched-chain amino acid aminotransferase: CVN68_20325.
6) New starting compound: 2-Oxobutanoate => (S)-2-Aceto-2-hydroxybutanoate. Pyruvate + 2-Oxobutanoate <=> (S)-2-Aceto-2-hydroxybutanoate + CO2 (R08648, EC 2.2.1.6). Catalysed by acetolactate synthase I/II/III large subunit: CVN68_01045, CVN68_01805, CVN68_20985; acetolactate synthase I/III small subunit: CVN68_01040.
7) (S)-2-Aceto-2-hydroxybutanoate <=> (R)-3-Hydroxy-3-methyl-2-oxopentanoate (R05069, EC 1.1.1.86). Catalysed by ketol-acid reductoisomerase: CVN68_01035.
8) (R)-3-Hydroxy-3-methyl-2-oxopentanoate => (R)-2,3-Dihydroxy-3-methylpentanoate. (R)-2,3-Dihydroxy-3-methylpentanoate + NADP+ <=> (R)-3-Hydroxy-3-methyl-2-oxopentanoate + NADPH + H+ (R05068, EC 1.1.1.86). Catalysed by ketol-acid reductoisomerase: CVN68_01035.
9) (R)-2,3-Dihydroxy-3-methylpentanoate => (S)-3-Methyl-2-oxopentanoic acid. (R)-2,3-Dihydroxy-3-methylpentanoate <=> (S)-3-Methyl-2-oxopentanoic acid + H2O (R05070, EC 4.2.1.9). Catalysed by dihydroxy-acid dehydratase: ilvD.
10) (S)-3-Methyl-2-oxopentanoic acid <=> L-Isoleucine. L-Isoleucine + 2-Oxoglutarate <=> (S)-3-Methyl-2-oxopentanoic acid + L-Glutamate (R02199, EC 2.6.1.42). Catalysed by branched-chain amino acid aminotransferase: CVN68_20325.

## Reaction sequence 2
1) 5-Phospho-alpha-D-ribose 1-diphosphate => 1-(5-Phospho-D-ribosyl)-ATP. 1-(5-Phospho-D-ribosyl)-ATP + Diphosphate <=> ATP + 5-Phospho-alpha-D-ribose 1-diphosphate (R01071, EC 2.4.2.17). Catalysed by ATP phosphoribosyltransferase: CVN68_11270; ATP phosphoribosyltransferase regulatory subunit: CVN68_13405.
2) 1-(5-Phospho-D-ribosyl)-ATP => Phosphoribosyl-AMP. 1-(5-Phospho-D-ribosyl)-ATP + H2O <=> Phosphoribosyl-AMP + Diphosphate (R04035, EC 3.6.1.31). Catalysed by phosphoribosyl-ATP pyrophosphohydrolase: CVN68_18430.
3) Phosphoribosyl-AMP => 5-(5-Phospho-D-ribosylaminoformimino)-1-(5-phosphoribosyl)-imidazole-4-carboxamide. Phosphoribosyl-AMP + H2O <=> 5-(5-Phospho-D-ribosylaminoformimino)-1-(5-phosphoribosyl)-imidazole-4-carboxamide (R04037, EC 3.5.4.19). Catalysed by phosphoribosyl-AMP cyclohydrolase: CVN68_04855.
4) 5-(5-Phospho-D-ribosylaminoformimino)-1-(5-phosphoribosyl)-imidazole-4-carboxamide <=> N-(5'-Phospho-D-1'-ribulosylformimino)-5-amino-1-(5''-phospho-D-ribosyl)-4-imidazolecarboxamide (R04640, EC 5.3.1.16). Catalysed by phosphoribosylformimino-5-aminoimidazole carboxamide ribotide isomerase: hisA (CVN68_18450).
5) N-(5'-Phospho-D-1'-ribulosylformimino)-5-amino-1-(5''-phospho-D-ribosyl)-4-imidazolecarboxamide => D-erythro-1-(Imidazol-4-yl)glycerol 3-phosphate. N-(5'-Phospho-D-1'-ribulosylformimino)-5-amino-1-(5''-phospho-D-ribosyl)-4-imidazolecarboxamide + L-Glutamine <=> D-erythro-1-(Imidazol-4-yl)glycerol 3-phosphate + 1-(5'-Phosphoribosyl)-5-amino-4-imidazolecarboxamide + L-Glutamate (R04558, EC 4.3.2.10). Catalysed by imidazole glycerol-phosphate synthase subunit HisF: CVN68_18440; imidazole glycerol-phosphate synthase subunit HisH: CVN68_18455.
6) D-erythro-1-(Imidazol-4-yl)glycerol 3-phosphate => 3-(Imidazol-4-yl)-2-oxopropyl phosphate. D-erythro-1-(Imidazol-4-yl)glycerol 3-phosphate <=> 3-(Imidazol-4-yl)-2-oxopropyl phosphate + H2O (R03457, EC 4.2.1.19). Catalysed by imidazoleglycerol-phosphate dehydratase: CVN68_18465.
7) 3-(Imidazol-4-yl)-2-oxopropyl phosphate => L-Histidinol phosphate. L-Histidinol phosphate + 2-Oxoglutarate <=> 3-(Imidazol-4-yl)-2-oxopropyl phosphate + L-Glutamate (R03243, EC 2.6.1.9). Catalysed by histidinol-phosphate aminotransferase: CVN68_14630.
8) L-Histidinol phosphate => L-Histidinol. L-Histidinol phosphate + H2O <=> L-Histidinol + Orthophosphate (R03013, EC 3.1.3.15). Catalysed by histidinol-phosphatase: hisN (CVN68_13845).
9) L-Histidinol => L-Histidinal. L-Histidinol + NAD+ <=> L-Histidinal + NADH + H+ (R03012, EC 1.1.1.23). Catalysed by histidinol dehydrogenase: hisD (CVN68_11265).
10) L-Histidinal => L-Histidine. L-Histidinal + H2O + NAD+ <=> L-Histidine + NADH + H+ (R01163, EC 1.1.1.23). Catalysed by histidinol dehydrogenase: hisD.

## Reaction sequence 3
1) Chorismate => Anthranilate. Chorismate + Ammonia <=> Anthranilate + Pyruvate + H2O (R00985, EC 4.1.3.27). Catalysed by anthranilate synthase component I: trpE (CVN68_06305); anthranilate synthase component II: CVN68_06315. Alternatively: Chorismate + L-Glutamine <=> Anthranilate + Pyruvate + L-Glutamate (R00986, EC 4.1.3.27). Catalysed by anthranilate synthase component I: trpE; anthranilate synthase component II: CVN68_06315.
2) Anthranilate => N-(5-Phospho-D-ribosyl)anthranilate. N-(5-Phospho-D-ribosyl)anthranilate + Diphosphate <=> Anthranilate + 5-Phospho-alpha-D-ribose 1-diphosphate (R01073, EC 2.4.2.18). Catalysed by anthranilate phosphoribosyltransferase: trpD (CVN68_06340).
3) N-(5-Phospho-D-ribosyl)anthranilate <=> 1-(2-Carboxyphenylamino)-1-deoxy-D-ribulose 5-phosphate (R03509, EC 5.3.1.24). Catalysed by phosphoribosylanthranilate isomerase: CVN68_05050.
4) 1-(2-Carboxyphenylamino)-1-deoxy-D-ribulose 5-phosphate => Indoleglycerol phosphate. 1-(2-Carboxyphenylamino)-1-deoxy-D-ribulose 5-phosphate <=> Indoleglycerol phosphate + CO2 + H2O (R03508, EC 4.1.1.48). Catalysed by indole-3-glycerol phosphate synthase: CVN68_06345.
5) Indoleglycerol phosphate => L-Tryptophan. L-Serine + Indoleglycerol phosphate <=> L-Tryptophan + D-Glyceraldehyde 3-phosphate + H2O (R02722, EC 4.2.1.20). Catalysed by tryptophan synthase alpha chain: CVN68_05065; tryptophan synthase beta chain: trpB (CVN68_05055).

## Reaction sequence 4
1) Glycerone phosphate <=> D-Glyceraldehyde 3-phosphate. D-Glyceraldehyde 3-phosphate <=> Glycerone phosphate (R01015, EC 5.3.1.1). Catalysed by triosephosphate isomerase (TIM): CVN68_06295.
2) D-Glyceraldehyde 3-phosphate <=> 3-Phospho-D-glyceroyl phosphate. D-Glyceraldehyde 3-phosphate + Orthophosphate + NAD+ <=> 3-Phospho-D-glyceroyl phosphate + NADH + H+ (R01061, EC 1.2.1.12). Catalysed by glyceraldehyde 3-phosphate dehydrogenase (phosphorylating): gap (CVN68_04275).
3) 3-Phospho-D-glyceroyl phosphate <=> 3-Phospho-D-glycerate. ATP + 3-Phospho-D-glycerate <=> ADP + 3-Phospho-D-glyceroyl phosphate (R01512, EC 2.7.2.3). Catalysed by phosphoglycerate kinase: pgk (CVN68_04280).
4) 3-Phospho-D-glycerate <=> 2-Phospho-D-glycerate. 2-Phospho-D-glycerate <=> 3-Phospho-D-glycerate (R01518, EC 5.4.2.11). Catalysed by 2,3-bisphosphoglycerate-dependent phosphoglycerate mutase: CVN68_18755.
5) 2-Phospho-D-glycerate <=> Phosphoenolpyruvate. 2-Phospho-D-glycerate <=> Phosphoenolpyruvate + H2O (R00658, EC 4.2.1.11). Catalysed by enolase 1/2/3: CVN68_05220.
6) Phosphoenolpyruvate => Pyruvate. ATP + Pyruvate <=> ADP + Phosphoenolpyruvate (R00200, EC 2.7.1.40). Catalysed by pyruvate kinase: pyk (CVN68_18795).

## Reaction sequence 5
1) L-Aspartate => 4-Phospho-L-aspartate. ATP + L-Aspartate <=> ADP + 4-Phospho-L-aspartate (R00480, EC 2.7.2.4). Catalysed by aspartate kinase: CVN68_12910.
2) 4-Phospho-L-aspartate => L-Aspartate 4-semialdehyde. L-Aspartate 4-semialdehyde + Orthophosphate + NADP+ <=> 4-Phospho-L-aspartate + NADPH + H+ (R02291, EC 1.2.1.11). Catalysed by aspartate-semialdehyde dehydrogenase: CVN68_01560.
3) L-Aspartate 4-semialdehyde => L-Homoserine. L-Homoserine + NAD+ <=> L-Aspartate 4-semialdehyde + NADH + H+ (R01773, EC 1.1.1.3). Catalysed by homoserine dehydrogenase: CVN68_12715. Alternatively: L-Homoserine + NADP+ <=> L-Aspartate 4-semialdehyde + NADPH + H+ (R01775, EC 1.1.1.3). Catalysed by homoserine dehydrogenase: CVN68_12715.
4) L-Homoserine => O-Phospho-L-homoserine. ATP + L-Homoserine <=> ADP + O-Phospho-L-homoserine (R01771, EC 2.7.1.39). Catalysed by homoserine kinase type II: thrB (CVN68_09590).
5) O-Phospho-L-homoserine => L-Threonine. O-Phospho-L-homoserine + H2O <=> L-Threonine + Orthophosphate (R01466, EC 4.2.3.1). Catalysed by threonine synthase: CVN68_15995, CVN68_19880.

## Reaction sequence 6
1) L-Glutamate => N-Acetyl-L-glutamate. Acetyl-CoA + L-Glutamate <=> CoA + N-Acetyl-L-glutamate (R00259, EC 2.3.1.1). Catalysed by glutamate N-acetyltransferase / amino-acid N-acetyltransferase: CVN68_06525.
2) N-Acetyl-L-glutamate => N-Acetyl-L-glutamate 5-phosphate. ATP + N-Acetyl-L-glutamate <=> ADP + N-Acetyl-L-glutamate 5-phosphate (R02649, EC 2.7.2.8). Catalysed by acetylglutamate kinase: argB (CVN68_15785).
3) N-Acetyl-L-glutamate 5-phosphate => N-Acetyl-L-glutamate 5-semialdehyde. N-Acetyl-L-glutamate 5-semialdehyde + Orthophosphate + NADP+ <=> N-Acetyl-L-glutamate 5-phosphate + NADPH + H+ (R03443, EC 1.2.1.38). Catalysed by N-acetyl-gamma-glutamyl-phosphate reductase: argC (CVN68_05560).
4) N-Acetyl-L-glutamate 5-semialdehyde => N-Acetylornithine. N-Acetylornithine + 2-Oxoglutarate <=> N-Acetyl-L-glutamate 5-semialdehyde + L-Glutamate (R02283, EC 2.6.1.11). Catalysed by acetylornithine/N-succinyldiaminopimelate aminotransferase: CVN68_10275.
5) N-Acetylornithine => L-Ornithine. N-Acetylornithine + L-Glutamate <=> L-Ornithine + N-Acetyl-L-glutamate (R02282, EC 2.3.1.35). Catalysed by glutamate N-acetyltransferase / amino-acid N-acetyltransferase: CVN68_06525.

## Reaction sequence 7
1) D-Fructose 6-phosphate + D-Glyceraldehyde 3-phosphate <=> D-Erythrose 4-phosphate + D-Xylulose 5-phosphate (R01067, EC 2.2.1.1). Catalysed by transketolase: tkt (CVN68_04270), CVN68_12600, CVN68_12605.
2) D-Erythrose 4-phosphate + D-Fructose 6-phosphate <=> Sedoheptulose 7-phosphate + D-Glyceraldehyde 3-phosphate. Sedoheptulose 7-phosphate + D-Glyceraldehyde 3-phosphate <=> D-Erythrose 4-phosphate + D-Fructose 6-phosphate (R08575, EC 2.2.1.2). Catalysed by transaldolase: fsa (CVN68_10905).
3) Sedoheptulose 7-phosphate + D-Glyceraldehyde 3-phosphate <=> D-Ribose 5-phosphate + D-Xylulose 5-phosphate (R01641, EC 2.2.1.1). Catalysed by transketolase: tkt, CVN68_12600, CVN68_12605.
4) D-Xylulose 5-phosphate <=> D-Ribulose 5-phosphate. D-Ribulose 5-phosphate <=> D-Xylulose 5-phosphate (R01529, EC 5.1.3.1). Catalysed by ribulose-phosphate 3-epimerase: CVN68_15355.
5) D-Ribulose 5-phosphate <=> D-Ribose 5-phosphate. D-Ribose 5-phosphate <=> D-Ribulose 5-phosphate (R01056, EC 5.3.1.6). Catalysed by ribose 5-phosphate isomerase B: rpiB (CVN68_15530).

## Reaction sequence 8
1) 3-Phospho-D-glycerate <=> 3-Phosphonooxypyruvate. 3-Phospho-D-glycerate + NAD+ <=> 3-Phosphonooxypyruvate + NADH + H+ (R01513, EC 1.1.1.95). Catalysed by D-3-phosphoglycerate dehydrogenase / 2-oxoglutarate reductase: CVN68_13400.
2) 3-Phosphonooxypyruvate <=> O-Phospho-L-serine. O-Phospho-L-serine + 2-Oxoglutarate <=> 3-Phosphonooxypyruvate + L-Glutamate (R04173, EC 2.6.1.52). Catalysed by phosphoserine aminotransferase: CVN68_13395.
3) O-Phospho-L-serine => L-Serine. O-Phospho-L-serine + H2O <=> L-Serine + Orthophosphate (R00582, EC 3.1.3.3). Catalysed by phosphoserine phosphatase: serB (CVN68_01055).

## Reaction sequence 9
1) Oxaloacetate + Acetyl-CoA => Citrate. Citrate + CoA <=> Acetyl-CoA + H2O + Oxaloacetate (R00351, EC 2.3.3.1). Catalysed by citrate synthase: gltA (CVN68_06380).
2) Citrate => Isocitrate. Citrate <=> cis-Aconitate + H2O (R01325, EC 4.2.1.3). Catalysed by aconitate hydratase A / 2-methylisocitrate dehydratase: acnA (CVN68_19640). Then: Isocitrate <=> cis-Aconitate + H2O (R01900, EC 4.2.1.3). Catalysed by aconitate hydratase A / 2-methylisocitrate dehydratase: acnA. Alternatively: Citrate <=> Isocitrate (R01324, EC 4.2.1.3). Catalysed by aconitate hydratase A / 2-methylisocitrate dehydratase: acnA.
3) Isocitrate => 2-Oxoglutarate. Isocitrate + NADP+ <=> Oxalosuccinate + NADPH + H+ (R01899, EC 1.1.1.42). Catalysed by isocitrate dehydrogenase: CVN68_05380. Then: Oxalosuccinate <=> 2-Oxoglutarate + CO2 (R00268, EC 1.1.1.42). Catalysed by isocitrate dehydrogenase: CVN68_05380. Alternatively: Isocitrate + NADP+ <=> 2-Oxoglutarate + CO2 + NADPH + H+ (R00267, EC 1.1.1.42). Catalysed by isocitrate dehydrogenase: CVN68_05380.

## Reaction sequence 10
1) L-Glutamate => L-Glutamyl 5-phosphate. ATP + L-Glutamate <=> ADP + L-Glutamyl 5-phosphate (R00239, EC 2.7.2.11). Catalysed by glutamate 5-kinase: CVN68_07790.
2) L-Glutamyl 5-phosphate => L-Glutamate 5-semialdehyde. L-Glutamate 5-semialdehyde + Orthophosphate + NADP+ <=> L-Glutamyl 5-phosphate + NADPH + H+ (R03313, EC 1.2.1.41). Catalysed by glutamate-5-semialdehyde dehydrogenase: CVN68_12975.
3) L-Glutamate 5-semialdehyde => (S)-1-Pyrroline-5-carboxylate. L-Glutamate 5-semialdehyde <=> (S)-1-Pyrroline-5-carboxylate + H2O (R03314). Non-enzymatic.
4) (S)-1-Pyrroline-5-carboxylate => L-Proline. L-Proline + NADP+ <=> (S)-1-Pyrroline-5-carboxylate + NADPH + H+ (R01251, EC 1.5.1.2). Catalysed by pyrroline-5-carboxylate reductase: CVN68_20310.

## Reaction sequence 11
1) Carbamoyl phosphate + L-Ornithine => L-Citrulline. Carbamoyl phosphate + L-Ornithine <=> Orthophosphate + L-Citrulline (R01398, EC 2.1.3.3). Catalysed by ornithine carbamoyltransferase: argF (CVN68_10270).
2) L-Citrulline + L-Aspartate => N-(L-Arginino)succinate. ATP + L-Citrulline + L-Aspartate <=> AMP + Diphosphate + N-(L-Arginino)succinate (R01954, EC 6.3.4.5). Catalysed by argininosuccinate synthase: CVN68_19375.
3) N-(L-Arginino)succinate => L-Arginine + Fumarate. N-(L-Arginino)succinate <=> Fumarate + L-Arginine (R01086, EC 4.3.2.1). Catalysed by argininosuccinate lyase: argH (CVN68_13905).

## Reaction sequence 12
1) L-Serine => O-Acetyl-L-serine. L-Serine + Acetyl-CoA <=> O-Acetyl-L-serine + CoA (R00586, EC 2.3.1.30). Catalysed by serine O-acetyltransferase: CVN68_21240.
2) O-Acetyl-L-serine + Hydrogen sulfide => L-Cysteine. O-Acetyl-L-serine + Hydrogen sulfide <=> L-Cysteine + Acetate (R00897, EC 2.5.1.47). Catalysed by cysteine synthase: cysK (CVN68_04565), CVN68_08045.

## Reaction sequence 13 (genes listed for only part of it)
1) L-Aspartate => 4-Phospho-L-aspartate. Reaction R00480 (CVN68_12910), as in step 1 of reaction sequence 5.
2) 4-Phospho-L-aspartate => L-Aspartate 4-semialdehyde. Reaction R02291 (CVN68_01560), as in step 2 of reaction sequence 5.
3) L-Aspartate 4-semialdehyde => L-Homoserine. Reaction R01773 (CVN68_12715), as in step 3 of reaction sequence 5. Alternatively: Reaction R01775 (CVN68_12715), as in step 3 of reaction sequence 5.
4) L-Homoserine => O-Succinyl-L-homoserine. Succinyl-CoA + L-Homoserine <=> CoA + O-Succinyl-L-homoserine (R01777, EC 2.3.1.46). Catalysed by homoserine O-acetyltransferase/O-succinyltransferase: CVN68_14640.
5) O-Succinyl-L-homoserine => L-Cystathionine. Reaction R03260. No gene is listed for this step.
6) From the product of step 3: L-Homoserine => O-Phospho-L-homoserine. Reaction R01771 (thrB), as in step 4 of reaction sequence 5.
7) O-Phospho-L-homoserine => L-Cystathionine. Reaction R13363. No gene is listed for this step.
8) L-Cystathionine => L-Homocysteine. L-Cystathionine + H2O <=> L-Homocysteine + Ammonia + Pyruvate (R01286, EC 4.4.1.13). Catalysed by cysteine-S-conjugate beta-lyase: metC (CVN68_19410).
9) L-Homocysteine => L-Methionine. 5-Methyltetrahydrofolate + L-Homocysteine <=> Tetrahydrofolate + L-Methionine (R00946, EC 2.1.1.13). Catalysed by 5-methyltetrahydrofolate--homocysteine methyltransferase: metH (CVN68_11095), CVN68_11100. Alternatively: 5-Methyltetrahydropteroyltri-L-glutamate + L-Homocysteine <=> Tetrahydropteroyltri-L-glutamate + L-Methionine (R04405, EC 2.1.1.14). Catalysed by 5-methyltetrahydropteroyltriglutamate--homocysteine methyltransferase: CVN68_00875, CVN68_17385.

## Reaction sequence 14 (genes listed for only part of it)
1) L-Aspartate => 4-Phospho-L-aspartate. Reaction R00480 (CVN68_12910), as in step 1 of reaction sequence 5.
2) 4-Phospho-L-aspartate => L-Aspartate 4-semialdehyde. Reaction R02291 (CVN68_01560), as in step 2 of reaction sequence 5.
3) L-Aspartate 4-semialdehyde => (2S,4S)-4-Hydroxy-2,3,4,5-tetrahydrodipicolinate. L-Aspartate 4-semialdehyde + Pyruvate <=> (2S,4S)-4-Hydroxy-2,3,4,5-tetrahydrodipicolinate + H2O (R10147, EC 4.3.3.7). Catalysed by 4-hydroxy-tetrahydrodipicolinate synthase: CVN68_03850, CVN68_11685.
4) (2S,4S)-4-Hydroxy-2,3,4,5-tetrahydrodipicolinate => 2,3,4,5-Tetrahydrodipicolinate. Reaction R04198 or R04199. No gene is listed for this step.
5) 2,3,4,5-Tetrahydrodipicolinate => N-Succinyl-2-L-amino-6-oxoheptanedioate. Succinyl-CoA + 2,3,4,5-Tetrahydrodipicolinate + H2O <=> CoA + N-Succinyl-2-L-amino-6-oxoheptanedioate (R04365, EC 2.3.1.117). Catalysed by 2,3,4,5-tetrahydropyridine-2,6-dicarboxylate N-succinyltransferase: dapD (CVN68_19485).
6) N-Succinyl-2-L-amino-6-oxoheptanedioate => N-Succinyl-LL-2,6-diaminoheptanedioate. N-Succinyl-LL-2,6-diaminoheptanedioate + 2-Oxoglutarate <=> N-Succinyl-2-L-amino-6-oxoheptanedioate + L-Glutamate (R04475, EC 2.6.1.17). Catalysed by acetylornithine/N-succinyldiaminopimelate aminotransferase: CVN68_10275; N-succinyldiaminopimelate aminotransferase: CVN68_01550.
7) N-Succinyl-LL-2,6-diaminoheptanedioate => LL-2,6-Diaminoheptanedioate. N-Succinyl-LL-2,6-diaminoheptanedioate + H2O <=> Succinate + LL-2,6-Diaminoheptanedioate (R02734, EC 3.5.1.18). Catalysed by succinyl-diaminopimelate desuccinylase: CVN68_00055.
8) LL-2,6-Diaminoheptanedioate <=> meso-2,6-Diaminoheptanedioate (R02735, EC 5.1.1.7). Catalysed by diaminopimelate epimerase: dapF (CVN68_16545).
9) meso-2,6-Diaminoheptanedioate => L-Lysine. meso-2,6-Diaminoheptanedioate <=> L-Lysine + CO2 (R00451, EC 4.1.1.20). Catalysed by diaminopimelate decarboxylase: CVN68_07385, lysA (CVN68_13895).

## Reaction sequence 15 (genes listed for only part of it)
1) Phosphoenolpyruvate + D-Erythrose 4-phosphate => 2-Dehydro-3-deoxy-D-arabino-heptonate 7-phosphate. Phosphoenolpyruvate + D-Erythrose 4-phosphate + H2O <=> 2-Dehydro-3-deoxy-D-arabino-heptonate 7-phosphate + Orthophosphate (R01826, EC 2.5.1.54). Catalysed by 3-deoxy-7-phosphoheptulonate synthase: CVN68_04650.
2) 2-Dehydro-3-deoxy-D-arabino-heptonate 7-phosphate => 3-Dehydroquinate. 2-Dehydro-3-deoxy-D-arabino-heptonate 7-phosphate <=> 3-Dehydroquinate + Orthophosphate (R03083, EC 4.2.3.4). Catalysed by 3-dehydroquinate synthase: CVN68_00660.
3) 3-Dehydroquinate => 3-Dehydroshikimate. 3-Dehydroquinate <=> 3-Dehydroshikimate + H2O (R03084, EC 4.2.1.10). Catalysed by 3-dehydroquinate dehydratase II: aroQ (CVN68_20945).
4) 3-Dehydroshikimate => Shikimate. Shikimate + NADP+ <=> 3-Dehydroshikimate + NADPH + H+ (R02413, EC 1.1.1.25). Catalysed by shikimate dehydrogenase: aroE (CVN68_14990).
5) Shikimate => Shikimate 3-phosphate. ATP + Shikimate <=> ADP + Shikimate 3-phosphate (R02412, EC 2.7.1.71). Catalysed by shikimate kinase: CVN68_00665.
6) Shikimate 3-phosphate => 5-O-(1-Carboxyvinyl)-3-phosphoshikimate. Phosphoenolpyruvate + Shikimate 3-phosphate <=> Orthophosphate + 5-O-(1-Carboxyvinyl)-3-phosphoshikimate (R03460, EC 2.5.1.19). Catalysed by 3-phosphoshikimate 1-carboxyvinyltransferase: aroA (CVN68_21155).
7) 5-O-(1-Carboxyvinyl)-3-phosphoshikimate => Chorismate. Reaction R01714. No gene is listed for this step.

## Reaction sequence 16
1) Chorismate <=> Prephenate (R01715, EC 5.4.99.5). Catalysed by chorismate mutase: CVN68_16690.
2) Prephenate => Phenylpyruvate. Prephenate <=> Phenylpyruvate + H2O + CO2 (R01373, EC 4.2.1.51). Catalysed by prephenate dehydratase: CVN68_13370.
3) Phenylpyruvate => L-Phenylalanine. L-Phenylalanine + 2-Oxoglutarate <=> Phenylpyruvate + L-Glutamate (R00694, EC 2.6.1.1, 2.6.1.9). Catalysed by aspartate aminotransferase: CVN68_14790; histidinol-phosphate aminotransferase: CVN68_14630.

## Reaction sequence 17 (genes listed for only part of it)
1) Pyruvate => (R)-2-Methylmalate. Reaction R07399. No gene is listed for this step.
2) (R)-2-Methylmalate => 2-Methylmaleate. (R)-2-Methylmalate <=> 2-Methylmaleate + H2O (R03896, EC 4.2.1.35). Catalysed by 3-isopropylmalate/(R)-2-methylmalate dehydratase large subunit: leuC (CVN68_21030); 3-isopropylmalate/(R)-2-methylmalate dehydratase small subunit: leuD (CVN68_21035).
3) 2-Methylmaleate => D-erythro-3-Methylmalate. 2-Methylmaleate + H2O <=> D-erythro-3-Methylmalate (R03898, EC 4.2.1.35). Catalysed by 3-isopropylmalate/(R)-2-methylmalate dehydratase large subunit: leuC; 3-isopropylmalate/(R)-2-methylmalate dehydratase small subunit: leuD.
4) D-erythro-3-Methylmalate => 2-Oxobutanoate. 2-Oxobutanoate + CO2 + NADH + H+ <=> D-erythro-3-Methylmalate + NAD+ (R00994, EC 1.1.1.85). Catalysed by 3-isopropylmalate dehydrogenase: leuB (CVN68_10345).

## Further reactions
- L-Threonine => 2-Oxobutanoate. L-Threonine <=> 2-Oxobutanoate + Ammonia (R00996, EC 4.3.1.19). Catalysed by threonine dehydratase: CVN68_07290, CVN68_20520.
- L-Methionine => S-Adenosyl-L-methionine. Orthophosphate + Diphosphate + S-Adenosyl-L-methionine <=> ATP + L-Methionine + H2O (R00177, EC 2.5.1.6). Catalysed by S-adenosylmethionine synthetase: CVN68_17750.
- D-Fructose 6-phosphate <=> D-Fructose 1,6-bisphosphate. ATP + D-Fructose 6-phosphate <=> ADP + D-Fructose 1,6-bisphosphate (R00756, EC 2.7.1.11). Catalysed by 6-phosphofructokinase 2: CVN68_09160.
- D-Fructose 1,6-bisphosphate <=> D-Glyceraldehyde 3-phosphate. D-Fructose 1,6-bisphosphate <=> Glycerone phosphate + D-Glyceraldehyde 3-phosphate (R01068, EC 4.1.2.13). Catalysed by fructose-bisphosphate aldolase, class I: CVN68_04290.
- Prephenate => 3-(4-Hydroxyphenyl)pyruvate. Prephenate + NAD+ <=> 3-(4-Hydroxyphenyl)pyruvate + CO2 + NADH + H+ (R01728, EC 1.3.1.12). Catalysed by cyclohexadieny/prephenate dehydrogenase: CVN68_14625.
- 3-(4-Hydroxyphenyl)pyruvate => L-Tyrosine. L-Tyrosine + 2-Oxoglutarate <=> 3-(4-Hydroxyphenyl)pyruvate + L-Glutamate (R00734, EC 2.6.1.1, 2.6.1.9). Catalysed by aspartate aminotransferase: CVN68_14790; histidinol-phosphate aminotransferase: CVN68_14630.
- L-Arogenate => L-Tyrosine. L-Arogenate + NAD+ <=> L-Tyrosine + CO2 + NADH + H+ (R00732, EC 1.3.1.43). Catalysed by cyclohexadieny/prephenate dehydrogenase: CVN68_14625.
- L-Arogenate => L-Phenylalanine. L-Arogenate <=> L-Phenylalanine + H2O + CO2 (R00691, EC 4.2.1.51). Catalysed by prephenate dehydratase: CVN68_13370.
- D-Ribose 5-phosphate => 5-Phospho-alpha-D-ribose 1-diphosphate. ATP + D-Ribose 5-phosphate <=> AMP + 5-Phospho-alpha-D-ribose 1-diphosphate (R01049, EC 2.7.6.1). Catalysed by ribose-phosphate pyrophosphokinase: CVN68_14740.
- 3-Methyl-2-oxobutanoic acid => alpha-Isopropylmalate. alpha-Isopropylmalate + CoA <=> Acetyl-CoA + 3-Methyl-2-oxobutanoic acid + H2O (R01213, EC 2.3.3.13). Catalysed by 2-isopropylmalate synthase: leuA (CVN68_00990).
- alpha-Isopropylmalate => (2R,3S)-3-Isopropylmalate. (2R,3S)-3-Isopropylmalate <=> alpha-Isopropylmalate (R10170, EC 4.2.1.33). Catalysed by 3-isopropylmalate/(R)-2-methylmalate dehydratase large subunit: leuC; 3-isopropylmalate/(R)-2-methylmalate dehydratase small subunit: leuD.
- (2R,3S)-3-Isopropylmalate => 4-Methyl-2-oxopentanoate. (2R,3S)-3-Isopropylmalate + NAD+ <=> 4-Methyl-2-oxopentanoate + CO2 + NADH + H+ (R10052, EC 1.1.1.85). Catalysed by 3-isopropylmalate dehydrogenase: leuB.
- L-Aspartate <=> Oxaloacetate. L-Aspartate + 2-Oxoglutarate <=> Oxaloacetate + L-Glutamate (R00355, EC 2.6.1.1). Catalysed by aspartate aminotransferase: CVN68_14790.
- L-Aspartate => L-Asparagine. ATP + L-Aspartate + L-Glutamine + H2O <=> AMP + Diphosphate + L-Asparagine + L-Glutamate (R00578, EC 6.3.5.4). Catalysed by asparagine synthase (glutamine-hydrolysing): CVN68_12205, CVN68_22045.
- L-Glutamate => L-Glutamine. ATP + L-Glutamate + Ammonia <=> ADP + Orthophosphate + L-Glutamine (R00253, EC 6.3.1.2). Catalysed by glutamine synthetase: glnA (CVN68_10115).
- L-Glutamine => L-Glutamate. 2 L-Glutamate + NADP+ <=> L-Glutamine + 2-Oxoglutarate + NADPH + H+ (R00114, EC 1.4.1.13). Catalysed by glutamate synthase (NADPH) large chain: CVN68_14350; glutamate synthase (NADPH) small chain: CVN68_14335.
- L-Threonine <=> Glycine. L-Threonine <=> Glycine + Acetaldehyde (R00751, EC 4.1.2.48). Catalysed by threonine aldolase: CVN68_15855, CVN68_20090.
- Glycine <=> L-Serine. 5,10-Methylenetetrahydrofolate + Glycine + H2O <=> Tetrahydrofolate + L-Serine (R00945, EC 2.1.2.1). Catalysed by glycine hydroxymethyltransferase: glyA (CVN68_15525).
- L-Serine => Pyruvate. L-Serine <=> Pyruvate + Ammonia (R00220, EC 4.3.1.19). Catalysed by threonine dehydratase: CVN68_07290, CVN68_20520.
- L-Ornithine => L-Proline. L-Ornithine <=> L-Proline + Ammonia (R00671, EC 4.3.1.12). Catalysed by ornithine cyclodeaminase: CVN68_20360.
- (S)-1-Pyrroline-5-carboxylate => L-Proline. L-Proline + NAD+ <=> (S)-1-Pyrroline-5-carboxylate + NADH + H+ (R01248, EC 1.5.1.2). Catalysed by pyrroline-5-carboxylate reductase: CVN68_20310.
- O-Phospho-L-serine => L-Cysteine. O-Phospho-L-serine + Hydrogen sulfide <=> L-Cysteine + Orthophosphate (R07274, EC 2.5.1.47). Catalysed by cysteine synthase: cysK, CVN68_08045.
- L-Phenylalanine => L-Tyrosine. Tetrahydrobiopterin + L-Phenylalanine + Oxygen <=> Dihydrobiopterin + L-Tyrosine + H2O (R01795, EC 1.14.16.1). Catalysed by phenylalanine-4-hydroxylase: CVN68_18195.
- L-Histidinol => L-Histidine. L-Histidinol + 2 NAD+ + H2O <=> L-Histidine + 2 NADH + 2 H+ (R01158, EC 1.1.1.23). Catalysed by histidinol dehydrogenase: hisD.
- L-Leucine <=> 4-Methyl-2-oxopentanoate. L-Leucine + 2-Oxoglutarate <=> 4-Methyl-2-oxopentanoate + L-Glutamate (R01090, EC 2.6.1.42). Catalysed by branched-chain amino acid aminotransferase: CVN68_20325.

The pathway described above: Biosynthesis of amino acids - Sphingomonas psychrotolerans
KEGG pathway sphc01230
Class: Pathway map

This map presents a modular architecture of the biosynthesis pathways of twenty amino acids, which may be viewed as consisting of the core part and its extensions. The core part is the KEGG module for conversion of three-carbon compounds from glyceraldehyde-3P to pyruvate, together with the pathways around serine and glycine. This KEGG module is the most conserved one in the KEGG MODULE database and is found in almost all the completely sequenced genomes. The extensions are the pathways containing the reaction modules RM001, RM033, RM032, and RM002 for biosynthesis of branched-chain amino acids (left) and basic amino acids (bottom), and the pathways for biosynthesis of histidine and aromatic amino acids (top right). It is interesting to note that the so-called essential amino acids that cannot be synthesized in human and other organisms generally appear in these extensions. Furthermore, the bottom extension of basic amino acids appears to be most divergent containing multiple pathways for lysine biosynthesis and multiple gene sets for arginine biosynthesis.

## Modules complete in this genome
- Valine/isoleucine biosynthesis, pyruvate => valine / 2-oxobutanoate => isoleucine (M00019)
- Serine biosynthesis, glycerate-3P => serine (M00020)
- Cysteine biosynthesis, serine => cysteine (M00021)
- Tryptophan biosynthesis, chorismate => tryptophan (M00023)
- Histidine biosynthesis, PRPP => histidine (M00026)
- Ornithine biosynthesis, glutamate => ornithine (M00028)
- Citrate cycle, first carbon oxidation, oxaloacetate => 2-oxoglutarate (M00010)
- Glycolysis, core module involving three-carbon compounds (M00002)
- PRPP biosynthesis, ribose-5P => PRPP (M00005)
- Pentose phosphate pathway, non-oxidative phase, fructose-6P => ribose-5P (M00007)
- Proline biosynthesis, glutamate => proline (M00015)
- Threonine biosynthesis, aspartate => homoserine => threonine (M00018)
- Isoleucine biosynthesis, threonine => 2-oxobutanoate => isoleucine (M00570)
- Leucine biosynthesis, 2-oxoisovalerate => 2-oxoisocaproate (M00432)
- Arginine biosynthesis, ornithine => arginine (M00844)
